iPAE1146 (gregmedlock/psy_recon): Pentose phosphate pathway
Organism: Pseudomonas aeruginosa PAO1
20 reactions and 21 genes.

1. glucose 1-dehydrogenase (NADP) extracellular (rxn13834)
   NADP [cytoplasm] + D-Glucose [extracellular] => H+ [cytoplasm] + NADPH [cytoplasm] + Gluconolactone [extracellular]
   Genes: gcd [PA2290] Closed in the default model.

2. Gluconolactonase (rxn13836)
   H2O [cytoplasm] + Gluconolactone [extracellular] <=> H+ [cytoplasm] + GLCN [extracellular]
   Genes: ppgL [PA4204] or PA1293

3. 2-dehydro-D-gluconate reductase extracellular (NADPH) (irreversible) (rxn13790)
   FAD [cytoplasm] + GLCN [extracellular] => FADH2 [cytoplasm] + 2-Dehydro-D-gluconate [extracellular]
   Genes: PA2264 and PA2265 and PA2266

4. gluconate 2-dehydrogenase (rJB00279), EC 1.1.1.215
   NADH [cytoplasm] + H+ [cytoplasm] + 2-Dehydro-D-gluconate [extracellular] <=> NAD [cytoplasm] + GLCN [extracellular]
   Genes: PA3896

5. Deoxyribokinase (rxn01987), EC 2.7.1.15
   ADP + deoxyribose-5-phosphate <=> ATP + Thyminose  (cytoplasm)
   Genes: rbsK [PA1950]

6. ribokinase (rxn00772), EC 2.7.1.15
   ATP + D-Ribose <=> ADP + ribose-5-phosphate  (cytoplasm)
   Genes: rbsK [PA1950]

7. ribose-5-phosphate isomerase (rxn00777), EC 5.3.1.6
   ribose-5-phosphate <=> D-Ribulose5-phosphate  (cytoplasm)
   Genes: rpiA [PA0330]

8. ribulose 5-phosphate 3-epimerase (rxn01116), EC 5.1.3.1
   D-Ribulose5-phosphate <=> D-Xylulose5-phosphate  (cytoplasm)
   Genes: rpe [PA0607]

9. transketolase (rxn01200), EC 2.2.1.1
   Glyceraldehyde3-phosphate + Sedoheptulose7-phosphate <=> D-Xylulose5-phosphate + ribose-5-phosphate  (cytoplasm)
   Genes: tktA [PA0548]

10. phosphoribosylpyrophosphate synthetase (rxn00770), EC 2.7.6.1
   ATP + ribose-5-phosphate <=> AMP + PRPP  (cytoplasm)
   Genes: prs [PA4670]

11. transketolase (rxn00785), EC 2.2.1.1
   Glyceraldehyde3-phosphate + D-fructose-6-phosphate <=> D-Erythrose4-phosphate + D-Xylulose5-phosphate  (cytoplasm)
   Genes: tktA [PA0548]

12. transaldolase (rxn01333), EC 2.2.1.2
   Glyceraldehyde3-phosphate + Sedoheptulose7-phosphate <=> D-Erythrose4-phosphate + D-fructose-6-phosphate  (cytoplasm)
   Genes: tal [PA2796]

13. Dehydrogluconokinase (rxn01921), EC 2.7.1.13
   ATP + 2-Dehydro-D-gluconate <=> ADP + 6-Phospho-2-dehydro-D-gluconate  (cytoplasm)
   Genes: PA2261

14. Phosphogluconate 2-dehydrogenase (rxn01475), EC 1.1.1.43
   H+ + NADPH + 6-Phospho-2-dehydro-D-gluconate => NADP + 6-Phospho-D-gluconate  (cytoplasm)
   Genes: PA2263

15. gluconokinase (rxn01275), EC 2.7.1.12
   ATP + GLCN <=> 6-Phospho-D-gluconate + ADP  (cytoplasm)
   Genes: PA2321

16. phosphogluconate dehydratase (rxn01477), EC 4.2.1.12
   6-Phospho-D-gluconate => H2O + 2-Keto-3-deoxy-6-phosphogluconate  (cytoplasm)
   Genes: edd [PA3194]

17. 2-dehydro-3-deoxy-phosphogluconate aldolase (rxn03884), EC 4.1.2.14
   2-Keto-3-deoxy-6-phosphogluconate <=> Glyceraldehyde3-phosphate + Pyruvate  (cytoplasm)
   Genes: PA3131 or PA3181

18. quinoprotein glucose dehydrogenase (rJB00278), EC 1.1.5.2
   Ubiquinone-8 [cytoplasm] + D-Glucose [extracellular] => Ubiquinol-8 [cytoplasm] + Gluconolactone [extracellular]
   Genes: gcd [PA2290]

19. 6-phosphogluconolactonase (rxn01476), EC 3.1.1.31
   H2O + 6-phospho-D-glucono-1-5-lactone => H+ + 6-Phospho-D-gluconate  (cytoplasm)
   Genes: pgl [PA3182]

20. Glucose-6-phosphate isomerase (rxn01977), EC 5.1.3.15, 5.3.1.9
   D-glucose-6-phosphate <=> beta-D-Glucose 6-phosphate  (cytoplasm)
   Genes: pgi [PA4732]